Vitamin B12 Metabolism in Klebsiella pneumoniae strain KP12781
Subsystem of iYL1228 strain model KP12781, a genome-scale metabolic model of Klebsiella pneumoniae strain KP12781. It holds 14 reactions and 13 genes.

1. Cobalamin biosynthesis
   Reduced FMN + H2O + O2 => 5,6-Dimethylbenzimidazole + 1,2-Dioxopropanoic acid + D-Erythrose 4-phosphate + Urea CH4N2O  (cytosol)

2. Sirohydrochlorin cobaltochelatase, EC 4.99.1.3
   Co2+ + Dihydrosirohydrochlorin => Cobalt-precorrin-2 + 3 H+  (cytosol)
   Genes: cbiK [KPN_03190]

3. Precorrin-2 C20-methyltransferase, EC 2.1.1.151
   S-Adenosyl-L-methionine + Cobalt-precorrin-2 => S-Adenosyl-L-homocysteine + Cobalt-precorrin 3 + H+  (cytosol)
   Genes: cbiL [KPN_03189]

4. Precorrin-3B C17-methyltransferase, EC 2.1.1.131
   S-Adenosyl-L-methionine + Cobalt-precorrin 3 => S-Adenosyl-L-homocysteine + Cobalt-precorrin 4  (cytosol)
   Genes: cbiH [KPN_03192]

5. Precorrin-4 C11-methyltransferase, EC 2.1.1.133
   S-Adenosyl-L-methionine + Cobalt-precorrin 4 => S-Adenosyl-L-homocysteine + Cobalt-precorrin 5 + H+  (cytosol)
   Genes: cbiF [KPN_03194]

6. Precorrin-5 C1-methyltransferase, EC 2.1.1.-
   S-Adenosyl-L-methionine + Cobalt-precorrin 5 + H2O => Acetaldehyde + S-Adenosyl-L-homocysteine + Cobalt-precorrin 6 + H+  (cytosol)
   Genes: cbiG [KPN_03193] and cbiD [KPN_03197]

7. Precorrin-6A reductase, EC 1.3.1.54
   Cobalt-precorrin 6 + H+ + NADPH => Cobalt-dihydro-precorrin 6 + NADP+  (cytosol)
   Genes: cbiJ [KPN_03191]

8. Precorrin-6Y C5,15-methyltransferase (decarboxylating), EC 2.1.1.132
   2 S-Adenosyl-L-methionine + Cobalt-dihydro-precorrin 6 => 2 S-Adenosyl-L-homocysteine + CO2 + Cobalt-precorrin 8 + H+  (cytosol)
   Genes: cbiE [KPN_03196] and cbiT [KPN_03195]

9. Precorrin-8X methylmutase, EC 5.4.99.60
   Cobalt-precorrin 8 <=> Cobyrinate  (cytosol)
   Genes: cbiC [KPN_03198]

10. Cob(II)yrinate a,c-diamide synthase (glutamine-hydrolysing)
   2 ATP C10H12N5O13P3 + Cobyrinate + 2 L-Glutamine + H2O => 2 ADP C10H12N5O10P2 + Cob(II)yrinate a,c diamide + 2 L-Glutamate + H+ + Diphosphate  (cytosol)

11. Cob(II)yrinic acid a,c-diamide reductase (fmn-dependent), EC 1.16.8.1
   2 Cob(II)yrinate a,c diamide + Reduced FMN => 2 Cob(I)yrinate a,c diamide + FMN C17H19N4O9P + 2 H+  (cytosol)

12. Cob(I)yrinic acid a,c-diamide adenosyltransferase, EC 2.5.1.17
   ATP C10H12N5O13P3 + Cob(I)yrinate a,c diamide + H+ => Adenosyl cobyrinate diamide + Inorganic triphosphate  (cytosol)
   Genes: btuR [KPN_01266]

13. Adenosylcobyric acid synthase (glutamine-hydrolysing), EC 6.3.5.10
   Adenosyl cobyrinate diamide + 4 ATP C10H12N5O13P3 + 4 L-Glutamine + 4 H2O => Adenosyl-cobyric acid + 4 ADP C10H12N5O10P2 + 4 L-Glutamate + 4 H+ + 4 Phosphate  (cytosol)
   Genes: cbiP [KPN_03184]

14. Adenosylcobinamide-phosphate synthase, EC 6.3.1.10
   Adenosyl-cobyric acid + 1-Aminopropan-2-ol + ATP C10H12N5O13P3 => Adenosyl cobinamide + ADP C10H12N5O10P2 + H+ + Phosphate  (cytosol)
   Genes: cibB [KPN_03199]